671267.0 (lanl/friendlyNets): genome-scale metabolic model of Phocaeicola sartorii
File 671267.0.xml in the GitHub repository lanl/friendlyNets.

The model has 1060 reactions, 1031 metabolites and 759 genes. Metabolites by compartment: cytosol 978, extracellular space 53.
The model file names no subsystems; reactions are grouped by the subsystem or pathway that their identifiers have in BiGG, VMH, KEGG or MetaCyc, so a group may be only a fragment of its pathway.

Subsystems (reactions, genes):
- Reactions with no subsystem: 244, 224
- Purine metabolism: 65, 45
- Transport: 65, 79
- Pyrimidine metabolism: 57, 32
- Exchange and demand reactions: 56, 0
- Fatty acid biosynthesis: 36, 25
- Glycine, serine and threonine metabolism: 23, 23
- Porphyrin and chlorophyll metabolism: 22, 13
- Pentose and glucuronate interconversions: 20, 16
- Arginine and proline metabolism: 19, 15
- Alanine, aspartate and glutamate metabolism: 19, 33
- Lipopolysaccharide biosynthesis: 19, 17
- Phenylalanine, tyrosine and tryptophan biosynthesis: 18, 16
- Nicotinate and nicotinamide metabolism: 15, 15
- Folate biosynthesis: 14, 14
- Cysteine and methionine metabolism: 14, 15
- Glycolysis / Gluconeogenesis: 14, 17
- Fructose and mannose metabolism: 14, 11
- Histidine metabolism: 14, 13
- Lysine biosynthesis: 14, 10
- Pantothenate and CoA biosynthesis: 12, 8
- Terpenoid backbone biosynthesis: 12, 6
- Amino sugar and nucleotide sugar metabolism: 12, 16
- Valine, leucine and isoleucine biosynthesis: 12, 9
- Pentose phosphate pathway: 12, 15
- Ubiquinone and other terpenoid-quinone biosynthesis: 12, 11
- Starch and sucrose metabolism: 10, 21
- Riboflavin metabolism: 10, 6
- One carbon pool by folate: 10, 10
- Galactose metabolism: 10, 26
- biotin biosynthesis I: 10, 11
- Citrate cycle (TCA cycle): 9, 13
- Vitamin B6 metabolism: 8, 6
- Thiamine metabolism: 8, 7
- Fatty Acid Degradation: 8, 1
- Peptidoglycan biosynthesis: 7, 6
- Propanoate metabolism: 7, 10
- Biotin metabolism: 7, 5
- Streptomycin biosynthesis: 6, 8
- Valine, leucine and isoleucine degradation: 6, 5
- Pyruvate metabolism: 6, 7
- superpathway of chorismate metabolism: 4, 3
- Methane metabolism: 4, 5
- Glycerophospholipid metabolism: 4, 2
- Phenylalanine metabolism: 3, 8
- Glycerolipid metabolism: 3, 3
- Carbon fixation in photosynthetic organisms: 3, 5
- Nitrogen metabolism: 3, 3
- D-Glutamine and D-glutamate metabolism: 3, 3
- Glyoxylate and dicarboxylate metabolism: 3, 3
- ubiquinol-8 biosynthesis (eukaryotic): 3, 0
- Taurine and hypotaurine metabolism: 2, 2
- Inositol phosphate metabolism: 2, 1
- Phosphonate and phosphinate metabolism: 2, 2
- Aminobenzoate degradation: 2, 5
- Lipoic acid metabolism: 2, 1
- Lysine degradation: 2, 1
- Glutathione metabolism: 2, 6
- D-Alanine metabolism: 2, 2
- aerobic respiration I (cytochrome c): 2, 5
- Sulfur metabolism: 2, 6
- beta-Alanine metabolism: 2, 2
- long-chain fatty acid activation: 2, 6
- Tryptophan metabolism: 2, 2
- superpathway of fucose and rhamnose degradation: 2, 2
- thiazole biosynthesis II (aerobic bacteria): 2, 2
- Lipid A-core biosynthesis (E. coli K-12): 2, 0
- L-histidine degradation II: 2, 0
- Biosynthesis of siderophore group nonribosomal peptides: 1, 1
- S-adenosyl-L-methionine cycle I: 1, 1
- superpathway of (Kdo)2-lipid A biosynthesis: 1, 1
- D-arabinose degradation II: 1, 1
- 2-deoxy-D-glucose 6-phosphate degradation: 1, 1
- poly(ribitol phosphate) wall teichoic acid biosynthesis I (B. subtilis): 1, 4
- L-lysine biosynthesis I: 1, 1
- 1,3-propanediol biosynthesis (engineered): 1, 1
- superoxide radicals degradation: 1, 1
- rubber biosynthesis: 1, 1
- heterolactic fermentation: 1, 1
- ATP biosynthesis: 1, 9
- Tyrosine metabolism: 1, 1
- Butanoate metabolism: 1, 6
- superpathway of methylglyoxal degradation: 1, 1
- acetoin degradation: 1, 1
- enterobacterial common antigen biosynthesis: 1, 2
- Carotenoid biosynthesis: 1, 1
- Benzoate degradation: 1, 1
- Styrene degradation: 1, 2
- 9-decynoate biosynthesis: 1, 4
- sedoheptulose bisphosphate bypass: 1, 2
- superpathway of purine nucleotides de novo biosynthesis II: 1, 1
- pentose phosphate pathway (oxidative branch) I: 1, 1
- Sphingolipid metabolism: 1, 1
- thiamine diphosphate biosynthesis I (E. coli): 1, 1
- biotin biosynthesis II: 1, 1
- thiazole biosynthesis I (facultative anaerobic bacteria): 1, 1
- pyruvate fermentation to acetate and lactate I: 1, 1
- methylerythritol phosphate pathway I: 1, 1
- lipoate biosynthesis and incorporation III (Bacillus): 1, 1
- glycogen degradation I: 1, 1
- L-lysine degradation VII: 1, 0
- pyridoxal 5'-phosphate biosynthesis II: 1, 0
- L-histidine degradation V: 1, 0
- superpathway of pentose and pentitol degradation: 1, 0
- mixed acid fermentation: 1, 0

Biomass reaction biomass: 0.00280616 Heme + 0.0250106 Peptidoglycan polymer (n subunits) + 0.00280616 Siroheme + 0.0311453 Phosphatidylglycerol dioctadecanoyl + 0.0250106 core oligosaccharide lipid A + 0.00280616 Ca2+ + 0.0311453 Stearoylcardiolipin (B. subtilis) + 0.00280616 Calomide + 0.00280616 Tetrahydrofolate + 0.00280616 Ubiquinone-8 + 0.00280616 Fe2+ + 0.00280616 Menaquinone 8 + 0.00280616 Riboflavin + 0.00280616 NAD + 40.1102 ATP + 0.219088 L-Glutamate + 0.0908319 UTP + 0.00280616 FMN + 0.00280616 Spermidine + 0.00280616 CoA + 0.0311453 phosphatidylethanolamine dioctadecanoyl + 0.00280616 Sulfate + 0.427934 L-Alanine + DNA replication + 0.00280616 Mn2+ + 0.00280616 Zn2+ + 0.211073 L-Threonine + 0.00280616 10-Formyltetrahydrofolate + 0.00280616 Pyridoxal phosphate + 0.00280616 BIOT + 0.00280616 ACP + 0.246697 L-Arginine + 0.00280616 S-Adenosyl-L-methionine + 0.0157642 TTP + Protein biosynthesis + 0.135407 GTP + 0.375389 L-Leucine + 0.00280616 GSH + 0.00280616 Co2+ + 0.00280616 Cu2+ + 0.200831 L-Aspartate + 0.184355 L-Proline + 0.0841036 CTP + 0.00280616 2-Demethylmenaquinone 8 + 0.241799 L-Isoleucine + 0.219088 L-Glutamine + 0.00280616 NADP + 0.00280616 5-Methyltetrahydrofolate + 0.50987 Glycine + 0.154519 L-Phenylalanine + RNA transcription + 0.00280616 Putrescine + 0.0162769 dCTP + 0.200831 L-Asparagine + 0.127801 L-Methionine + 0.00280616 UDP-N-acetylglucosamine + 0.0157642 dATP + 0.00280616 Cl- + 0.352233 L-Valine + 0.0250106 Bactoprenyl diphosphate + 0.120677 L-Tyrosine + 0.0472019 L-Tryptophan + 0.0162769 dGTP + 0.00280616 fe3 + 0.0761465 L-Cysteine + 0.00280616 TPP + 0.0792636 L-Histidine + 35.5403 H2O + 0.00280616 FAD + 0.179456 L-Serine + 0.00280616 K+ + 0.285438 L-Lysine + 0.00280616 Mg => 0.00280616 apo-ACP + Biomass + 0.0250106 Peptidoglycan polymer (n-1 subunits) + 40 ADP + 40 H+ + 0.4846 PPi + 39.9972 Phosphate + 0.00280616 Dimethylbenzimidazole + 0.00280616 Cobinamide